One subsystem of AGORA2 Helicobacter pylori UM054, a genome-scale metabolic model of Helicobacter pylori UM054, version 2.01: 215 reactions.
Reactions are grouped by the subsystem they have in other AGORA2 strains.

1. 7-Aminoclonazepam diffusion extracellular to periplasm
   7-Aminoclonazepam [extracellular] <=> 7-Aminoclonazepam [periplasm]

2. 7-Aminoclonazepam transport, reversible, hypothetical reaction, periplasmatic
   7-Aminoclonazepam [periplasm] <=> 7-Aminoclonazepam [cytoplasm]

3. acetoacetate diffusion extracellular to periplasm
   Acetoacetate [extracellular] <=> Acetoacetate [periplasm]

4. Acetoacetate Transport via Proton Symport, periplasmatic
   Acetoacetate [periplasm] + H+ [periplasm] <=> Acetoacetate [cytoplasm] + H+ [cytoplasm]

5. acetate diffusion extracellular to periplasm
   Acetate [extracellular] <=> Acetate [periplasm]

6. acetate transporter, periplasmatic
   Acetate [periplasm] <=> Acetate [cytoplasm]

7. Adenine diffusion extracellular to periplasm
   Adenine [extracellular] <=> Adenine [periplasm]

8. Adenosylcobalamin diffusion extracellular to periplasm
   Adenosylcobalamin [extracellular] <=> Adenosylcobalamin [periplasm]

9. Adenosylcobalamin transport via ABC system, periplasmatic
   Adenosylcobalamin [periplasm] + ATP [cytoplasm] + H2O [cytoplasm] => Adenosylcobalamin [cytoplasm] + ADP [cytoplasm] + H+ [cytoplasm] + phosphate [cytoplasm]

10. 2-Oxoglutarate diffusion extracellular to periplasm
   2-Oxoglutarate [extracellular] <=> 2-Oxoglutarate [periplasm]

11. 2-oxoglutarate reversible transport via symport, periplasmatic
   2-Oxoglutarate [periplasm] + H+ [periplasm] <=> 2-Oxoglutarate [cytoplasm] + H+ [cytoplasm]

12. L-alanyl-L-aspartate diffusion extracellular to periplasm
   L-alanyl-L-aspartate [extracellular] <=> L-alanyl-L-aspartate [periplasm]

13. L-alanyl-L-aspartate transport via ABC system, periplasmatic
   L-alanyl-L-aspartate [periplasm] + ATP [cytoplasm] + H2O [cytoplasm] => ADP [cytoplasm] + L-alanyl-L-aspartate [cytoplasm] + H+ [cytoplasm] + phosphate [cytoplasm]

14. L-alanyl-L-glutamine diffusion extracellular to periplasm
   L-alanyl-L-glutamine [extracellular] <=> L-alanyl-L-glutamine [periplasm]

15. L-alanyl-L-glutamine transport via ABC system, periplasmatic
   L-alanyl-L-glutamine [periplasm] + ATP [cytoplasm] + H2O [cytoplasm] => ADP [cytoplasm] + L-alanyl-L-glutamine [cytoplasm] + H+ [cytoplasm] + phosphate [cytoplasm]

16. L-alanyl-L-glutamate diffusion extracellular to periplasm
   L-alanyl-L-glutamate [extracellular] <=> L-alanyl-L-glutamate [periplasm]

17. L-alanyl-L-glutamate transport via ABC system, periplasmatic
   L-alanyl-L-glutamate [periplasm] + ATP [cytoplasm] + H2O [cytoplasm] => ADP [cytoplasm] + L-alanyl-L-glutamate [cytoplasm] + H+ [cytoplasm] + phosphate [cytoplasm]

18. L-alanylglycine diffusion extracellular to periplasm
   L-alanylglycine [extracellular] <=> L-alanylglycine [periplasm]

19. L-alanylglycine transport via ABC system, periplasmatic
   L-alanylglycine [periplasm] + ATP [cytoplasm] + H2O [cytoplasm] => ADP [cytoplasm] + L-alanylglycine [cytoplasm] + H+ [cytoplasm] + phosphate [cytoplasm]

20. L-alanyl-L-histidine diffusion extracellular to periplasm
   L-alanyl-L-histidine [extracellular] <=> L-alanyl-L-histidine [periplasm]

21. L-alanyl-L-histidine transport via ABC system, periplasmatic
   L-alanyl-L-histidine [periplasm] + ATP [cytoplasm] + H2O [cytoplasm] => ADP [cytoplasm] + L-alanyl-L-histidine [cytoplasm] + H+ [cytoplasm] + phosphate [cytoplasm]

22. L-alanyl-L-leucine diffusion extracellular to periplasm
   L-alanyl-L-leucine [extracellular] <=> L-alanyl-L-leucine [periplasm]

23. L-alanyl-L-leucine transport via ABC system, periplasmatic
   L-alanyl-L-leucine [periplasm] + ATP [cytoplasm] + H2O [cytoplasm] => ADP [cytoplasm] + L-alanyl-L-leucine [cytoplasm] + H+ [cytoplasm] + phosphate [cytoplasm]

24. L-alanyl-L-threonine diffusion extracellular to periplasm
   L-alanyl-L-threonine [extracellular] <=> L-alanyl-L-threonine [periplasm]

25. L-alanyl-L-threonine transport via ABC system, periplasmatic
   L-alanyl-L-threonine [periplasm] + ATP [cytoplasm] + H2O [cytoplasm] => ADP [cytoplasm] + L-alanyl-L-threonine [cytoplasm] + H+ [cytoplasm] + phosphate [cytoplasm]

26. L-alanine diffusion extracellular to periplasm
   L-alanine [extracellular] <=> L-alanine [periplasm]

27. L-Alanine Reversible Transport via Proton Symport, periplasmatic
   L-alanine [periplasm] + H+ [periplasm] <=> L-alanine [cytoplasm] + H+ [cytoplasm]

28. 7-Amino Nitrozepam diffusion extracellular to periplasm
   7-Amino Nitrozepam [extracellular] <=> 7-Amino Nitrozepam [periplasm]

29. 7-Amino Nitrozepam transport, reversible, hypothetical reaction, periplasmatic
   7-Amino Nitrozepam [periplasm] <=> 7-Amino Nitrozepam [cytoplasm]

30. L-arginine diffusion extracellular to periplasm
   L-arginine [extracellular] <=> L-arginine [periplasm]

31. L arginine transport in via proton symport, periplasmatic
   L-arginine [periplasm] + H+ [periplasm] => L-arginine [cytoplasm] + H+ [cytoplasm]

32. L-asparagine diffusion extracellular to periplasm
   L-asparagine [extracellular] <=> L-asparagine [periplasm]

33. L-asparagine reversible transport via proton symport, periplasmatic
   L-asparagine [periplasm] + H+ [periplasm] <=> L-asparagine [cytoplasm] + H+ [cytoplasm]

34. L-aspartate diffusion extracellular to periplasm
   L-aspartate [extracellular] <=> L-aspartate [periplasm]

35. L-aspartate reversible transport via proton symport, periplasmatic
   L-aspartate [periplasm] + H+ [periplasm] <=> L-aspartate [cytoplasm] + H+ [cytoplasm]

36. Biotin diffusion extracellular to periplasm
   Biotin [extracellular] <=> Biotin [periplasm]

37. butyrate diffusion extracellular to periplasm
   Butyrate [extracellular] <=> Butyrate [periplasm]

38. Butyrate Transport via Proton Symport, Reversible, periplasmatic
   Butyrate [periplasm] + H+ [periplasm] <=> Butyrate [cytoplasm] + H+ [cytoplasm]

39. Benzamide transport via proton symport, periplasm
   Benzamide [periplasm] + H+ [periplasm] <=> Benzamide [cytoplasm] + H+ [cytoplasm]

40. beta-glucuronidase reaction product export Benzoate, periplasmatic
   benzoate [cytoplasm] => benzoate [periplasm]

41. benzoate diffusion extracellular to periplasm
   benzoate [extracellular] <=> benzoate [periplasm]

42. chenodeoxycholate diffusion extracellular to periplasm
   chenodeoxycholate [extracellular] <=> chenodeoxycholate [periplasm]

43. calcium(2+) diffusion extracellular to periplasm, EC 3.6.3.8
   calcium(2+) [extracellular] <=> calcium(2+) [periplasm]

44. Calcium transport via proton antiport, irreversible, periplasmatic
   calcium(2+) [periplasm] + H+ [cytoplasm] => calcium(2+) [cytoplasm] + H+ [periplasm]

45. cadmium transport out via ABC system, periplasmatic
   ATP [cytoplasm] + Cadmium [cytoplasm] + H2O [cytoplasm] => ADP [cytoplasm] + Cadmium [periplasm] + H+ [cytoplasm] + phosphate [cytoplasm]

46. Cadmium diffusion extracellular to periplasm
   Cadmium [extracellular] <=> Cadmium [periplasm]

47. L-cysteinylglycine diffusion extracellular to periplasm
   L-cysteinylglycine [extracellular] <=> L-cysteinylglycine [periplasm]

48. L-cysteinylglycine transport via ABC system, periplasmatic
   ATP [cytoplasm] + L-cysteinylglycine [periplasm] + H2O [cytoplasm] => ADP [cytoplasm] + L-cysteinylglycine [cytoplasm] + H+ [cytoplasm] + phosphate [cytoplasm]

49. Chloramphenicol diffusion extracellular to periplasm
   Chloramphenicol [extracellular] <=> Chloramphenicol [periplasm]

50. Chloramphenicol transport, reversible, hypothetical reaction, periplasmatic
   Chloramphenicol [periplasm] <=> Chloramphenicol [cytoplasm]

51. Cholate diffusion extracellular to periplasm
   Cholate [extracellular] <=> Cholate [periplasm]

52. Chloride diffusion extracellular to periplasm
   Chloride [extracellular] <=> Chloride [periplasm]

53. Major Facilitator(MFS) TCDB:2.A.1.14.6, periplasmatic
   Chloride [periplasm] <=> Chloride [cytoplasm]

54. carbon dioxide diffusion extracellular to periplasm
   CO2 [extracellular] <=> CO2 [periplasm]

55. CO2 Transporter via Diffusion, periplasmatic
   CO2 [periplasm] <=> CO2 [cytoplasm]

56. Co2+ diffusion extracellular to periplasm
   Co2+ [extracellular] <=> Co2+ [periplasm]

57. cobalt transport in/out via permease (no H+), periplasmatic
   Co2+ [cytoplasm] <=> Co2+ [periplasm]

58. Cu2+ diffusion extracellular to periplasm
   Cu2+ [extracellular] <=> Cu2+ [periplasm]

59. Copper transport via ABC system, periplasmatic
   ATP [cytoplasm] + Cu2+ [periplasm] + H2O [cytoplasm] => ADP [cytoplasm] + Cu2+ [cytoplasm] + H+ [cytoplasm] + phosphate [cytoplasm]

60. Copper export via ATPase, periplasmatic
   ATP [cytoplasm] + Cu2+ [cytoplasm] + H2O [cytoplasm] => ADP [cytoplasm] + Cu2+ [periplasm] + H+ [cytoplasm] + phosphate [cytoplasm]

61. L-cysteine diffusion extracellular to periplasm
   L-cysteine [extracellular] <=> L-cysteine [periplasm]

62. L-cysteine reversible transport via proton symport, periplasmatic
   L-cysteine [periplasm] + H+ [periplasm] <=> L-cysteine [cytoplasm] + H+ [cytoplasm]

63. Clonazepam diffusion extracellular to periplasm
   Clonazepam [extracellular] <=> Clonazepam [periplasm]

64. Clonazepam transport, reversible, hypothetical reaction, periplasmatic
   Clonazepam [periplasm] <=> Clonazepam [cytoplasm]

65. deoxycholic acid diffusion extracellular to periplasm
   deoxycholic acid [extracellular] <=> deoxycholic acid [periplasm]

66. glycochenodeoxycholate diffusion extracellular to periplasm
   glycochenodeoxycholate [extracellular] <=> glycochenodeoxycholate [periplasm]

67. Fe2+ diffusion extracellular to periplasm
   Fe2+ [extracellular] <=> Fe2+ [periplasm]

68. iron (II) transport via ABC system, periplasmatic
   ATP [cytoplasm] + Fe2+ [periplasm] + H2O [cytoplasm] => ADP [cytoplasm] + Fe2+ [cytoplasm] + H+ [cytoplasm] + phosphate [cytoplasm]

69. Fe3+ diffusion extracellular to periplasm
   Fe3+ [extracellular] <=> Fe3+ [periplasm]

70. iron (III) transport via ABC system, periplasmatic, EC 3.6.3.30
   ATP [cytoplasm] + Fe3+ [periplasm] + H2O [cytoplasm] => ADP [cytoplasm] + Fe3+ [cytoplasm] + H+ [cytoplasm] + phosphate [cytoplasm]

71. Folate diffusion extracellular to periplasm
   Folate [extracellular] <=> Folate [periplasm]

72. FOLt, periplasmatic
   Folate [periplasm] + H+ [periplasm] <=> Folate [cytoplasm] + H+ [cytoplasm]

73. Fumarate diffusion extracellular to periplasm
   Fumarate [extracellular] <=> Fumarate [periplasm]

74. fumarate reversible transport via symport, periplasmatic
   Fumarate [periplasm] + H+ [periplasm] <=> Fumarate [cytoplasm] + H+ [cytoplasm]

75. D-Galactose diffusion extracellular to periplasm
   D-Galactose [extracellular] <=> D-Galactose [periplasm]

76. D-Galactose Transport via Proton Symport, periplasmatic
   D-Galactose [periplasm] + 2 H+ [periplasm] <=> D-Galactose [cytoplasm] + 2 H+ [cytoplasm]

77. Glycocholate diffusion extracellular to periplasm
   glycocholate [extracellular] <=> glycocholate [periplasm]

78. D-gluconate diffusion extracellular to periplasm
   D-gluconate [extracellular] <=> D-gluconate [periplasm]

79. D-gluconate transport via proton symport, reversible, periplasmatic
   D-gluconate [periplasm] + H+ [periplasm] <=> D-gluconate [cytoplasm] + H+ [cytoplasm]

80. D-glucose diffusion extracellular to periplasm
   D-glucose [extracellular] <=> D-glucose [periplasm]

81. D-glucose transport in via proton symport, periplasmatic
   D-glucose [periplasm] + H+ [periplasm] => D-glucose [cytoplasm] + H+ [cytoplasm]

82. L-glutamine diffusion extracellular to periplasm
   L-glutamine [extracellular] <=> L-glutamine [periplasm]

83. L-glutamate diffusion extracellular to periplasm
   L-glutamate [extracellular] <=> L-glutamate [periplasm]

84. Na+/glutamate symport (reversible), periplasmatic
   L-glutamate [periplasm] + Sodium [periplasm] <=> L-glutamate [cytoplasm] + Sodium [cytoplasm]

85. Glycyl-L-asparagine diffusion extracellular to periplasm
   Glycyl-L-asparagine [extracellular] <=> Glycyl-L-asparagine [periplasm]

86. Glycyl-L-asparagine transport via ABC system, periplasmatic
   ATP [cytoplasm] + Glycyl-L-asparagine [periplasm] + H2O [cytoplasm] => ADP [cytoplasm] + Glycyl-L-asparagine [cytoplasm] + H+ [cytoplasm] + phosphate [cytoplasm]

87. Glycyl-L-aspartate diffusion extracellular to periplasm
   Glycyl-L-aspartate [extracellular] <=> Glycyl-L-aspartate [periplasm]

88. Glycyl-L-aspartate transport via ABC system, periplasmatic
   ATP [cytoplasm] + Glycyl-L-aspartate [periplasm] + H2O [cytoplasm] => ADP [cytoplasm] + Glycyl-L-aspartate [cytoplasm] + H+ [cytoplasm] + phosphate [cytoplasm]

89. glycine betaine diffusion extracellular to periplasm
   glycine betaine [extracellular] <=> glycine betaine [periplasm]

90. Glycine betaine transport via ABC system, periplasmatic
   ATP [cytoplasm] + glycine betaine [periplasm] + H2O [cytoplasm] => ADP [cytoplasm] + glycine betaine [cytoplasm] + H+ [cytoplasm] + phosphate [cytoplasm]

91. Gly-Cys diffusion extracellular to periplasm
   Gly-Cys [extracellular] <=> Gly-Cys [periplasm]

92. Gly-Cys ABC transporter, periplasmatic
   ATP [cytoplasm] + Gly-Cys [periplasm] + H2O [cytoplasm] => ADP [cytoplasm] + Gly-Cys [cytoplasm] + H+ [cytoplasm] + phosphate [cytoplasm]

93. Glycerol diffusion extracellular to periplasm
   Glycerol [extracellular] <=> Glycerol [periplasm]

94. Glycerol Transport via Channel, periplasmatic
   Glycerol [cytoplasm] <=> Glycerol [periplasm]

95. Glycyl-L-glutamine diffusion extracellular to periplasm
   Glycyl-L-glutamine [extracellular] <=> Glycyl-L-glutamine [periplasm]

96. Glycyl-L-glutamine transport via ABC system, periplasmatic
   ATP [cytoplasm] + Glycyl-L-glutamine [periplasm] + H2O [cytoplasm] => ADP [cytoplasm] + Glycyl-L-glutamine [cytoplasm] + H+ [cytoplasm] + phosphate [cytoplasm]

97. Glycyl-L-glutamate diffusion extracellular to periplasm
   Glycyl-L-glutamate [extracellular] <=> Glycyl-L-glutamate [periplasm]

98. Glycyl-L-glutamate transport via ABC system, periplasmatic
   ATP [cytoplasm] + Glycyl-L-glutamate [periplasm] + H2O [cytoplasm] => ADP [cytoplasm] + Glycyl-L-glutamate [cytoplasm] + H+ [cytoplasm] + phosphate [cytoplasm]

99. Glycylleucine diffusion extracellular to periplasm
   Glycylleucine [extracellular] <=> Glycylleucine [periplasm]

100. Transport of Glycylleucine by the Apical Pept1 Amino Acid Transporters, periplasmatic
   Glycylleucine [periplasm] + H+ [periplasm] => Glycylleucine [cytoplasm] + H+ [cytoplasm]

101. Glycyl-L-methionine diffusion extracellular to periplasm
   Glycyl-L-methionine [extracellular] <=> Glycyl-L-methionine [periplasm]

102. Glycyl-L-methionine transport via ABC system, periplasmatic
   ATP [cytoplasm] + Glycyl-L-methionine [periplasm] + H2O [cytoplasm] => ADP [cytoplasm] + Glycyl-L-methionine [cytoplasm] + H+ [cytoplasm] + phosphate [cytoplasm]

103. Glycylphenylalanine diffusion extracellular to periplasm
   Glycylphenylalanine [extracellular] <=> Glycylphenylalanine [periplasm]

104. Glycyl-L-phenylalanine transport via ABC system, periplasmatic
   ATP [cytoplasm] + Glycylphenylalanine [periplasm] + H2O [cytoplasm] => ADP [cytoplasm] + Glycylphenylalanine [cytoplasm] + H+ [cytoplasm] + phosphate [cytoplasm]

105. Glycylproline diffusion extracellular to periplasm
   Glycylproline [extracellular] <=> Glycylproline [periplasm]

106. Glycyl-L-proline transport via ABC system, periplasmatic
   ATP [cytoplasm] + Glycylproline [periplasm] + H2O [cytoplasm] => ADP [cytoplasm] + Glycylproline [cytoplasm] + H+ [cytoplasm] + phosphate [cytoplasm]

107. Glycyl-L-tyrosine diffusion extracellular to periplasm
   Glycyl-L-tyrosine [extracellular] <=> Glycyl-L-tyrosine [periplasm]

108. Glycyl-L-tyrosine transport via ABC system, periplasmatic
   ATP [cytoplasm] + Glycyl-L-tyrosine [periplasm] + H2O [cytoplasm] => ADP [cytoplasm] + Glycyl-L-tyrosine [cytoplasm] + H+ [cytoplasm] + phosphate [cytoplasm]

109. Glycine diffusion extracellular to periplasm
   Glycine [extracellular] <=> Glycine [periplasm]

110. Water diffusion extracellular to periplasm
   H2O [extracellular] <=> H2O [periplasm]

111. H2O Transport via Diffusion, periplasmatic
   H2O [periplasm] <=> H2O [cytoplasm]

112. Hydrogen sulfide diffusion extracellular to periplasm
   Hydrogen sulfide [extracellular] <=> Hydrogen sulfide [periplasm]

113. h2s transport (diffusion), periplasmatic
   Hydrogen sulfide [periplasm] <=> Hydrogen sulfide [cytoplasm]

114. Mercury (Hg+2) ABC transporter, periplasmatic
   ATP [cytoplasm] + H2O [cytoplasm] + Hg2+ [cytoplasm] => ADP [cytoplasm] + H+ [cytoplasm] + Hg2+ [periplasm] + phosphate [cytoplasm]

115. Hg2+ diffusion extracellular to periplasm
   Hg2+ [extracellular] <=> Hg2+ [periplasm]

116. L-histidine diffusion extracellular to periplasm
   L-histidine [extracellular] <=> L-histidine [periplasm]

117. L-histidine reversible transport via proton symport, periplasmatic
   H+ [periplasm] + L-histidine [periplasm] <=> H+ [cytoplasm] + L-histidine [cytoplasm]

118. Hypoxanthine diffusion extracellular to periplasm
   Hypoxanthine [extracellular] <=> Hypoxanthine [periplasm]

119. Hypoxanthine Transport, periplasmatic
   Hypoxanthine [periplasm] <=> Hypoxanthine [cytoplasm]

120. proton diffusion extracellular to periplasm
   H+ [extracellular] <=> H+ [periplasm]

121. L-isoleucine diffusion extracellular to periplasm
   L-isoleucine [extracellular] <=> L-isoleucine [periplasm]

122. L-isoleucine reversible transport via proton symport, periplasmatic
   H+ [periplasm] + L-isoleucine [periplasm] <=> H+ [cytoplasm] + L-isoleucine [cytoplasm]

123. potassium diffusion extracellular to periplasm
   potassium [extracellular] <=> potassium [periplasm]

124. potassium transport via uniport reversible (facilitated diffusion), periplasmatic
   potassium [periplasm] <=> potassium [cytoplasm]

125. ZN2t4, periplasmatic
   H+ [periplasm] + potassium [periplasm] + Zinc [cytoplasm] <=> H+ [cytoplasm] + potassium [cytoplasm] + Zinc [periplasm]

126. Zinc diffusion extracellular to periplasm
   Zinc [extracellular] <=> Zinc [periplasm]

127. L-lactate diffusion extracellular to periplasm
   L-lactate [extracellular] <=> L-lactate [periplasm]

128. L-Lactate Reversible Transport via Proton Symport, periplasmatic
   H+ [periplasm] + L-lactate [periplasm] <=> H+ [cytoplasm] + L-lactate [cytoplasm]

129. L-leucine diffusion extracellular to periplasm
   L-leucine [extracellular] <=> L-leucine [periplasm]

130. L-leucine reversible transport via proton symport, periplasmatic
   H+ [periplasm] + L-leucine [periplasm] <=> H+ [cytoplasm] + L-leucine [cytoplasm]

131. Glycodeoxycholic Acid diffusion extracellular to periplasm
   Glycodeoxycholic Acid [extracellular] <=> Glycodeoxycholic Acid [periplasm]

132. (S)-malate(2-) diffusion extracellular to periplasm
   L-malate [extracellular] <=> L-malate [periplasm]

133. na1[c]/malate symporter, periplasmatic
   L-malate [periplasm] + Sodium [periplasm] <=> L-malate [cytoplasm] + Sodium [cytoplasm]

134. L-malate reversible transport via proton symport, periplasmatic
   H+ [periplasm] + L-malate [periplasm] <=> H+ [cytoplasm] + L-malate [cytoplasm]

135. L-methionyl-L-alanine diffusion extracellular to periplasm
   L-methionyl-L-alanine [extracellular] <=> L-methionyl-L-alanine [periplasm]

136. L-methionyl-L-alanine transport via ABC system, periplasmatic
   ATP [cytoplasm] + H2O [cytoplasm] + L-methionyl-L-alanine [periplasm] => ADP [cytoplasm] + H+ [cytoplasm] + L-methionyl-L-alanine [cytoplasm] + phosphate [cytoplasm]

137. L-methionine-R-sulfoxide diffusion extracellular to periplasm
   L-methionine-R-sulfoxide [extracellular] <=> L-methionine-R-sulfoxide [periplasm]

138. L-methionine R-oxide transport via ABC system, periplasmatic
   ATP [cytoplasm] + H2O [cytoplasm] + L-methionine-R-sulfoxide [periplasm] => ADP [cytoplasm] + H+ [cytoplasm] + L-methionine-R-sulfoxide [cytoplasm] + phosphate [cytoplasm]

139. L-Methionine Sulfoxide diffusion extracellular to periplasm
   L-Methionine Sulfoxide [extracellular] <=> L-Methionine Sulfoxide [periplasm]

140. L-methionine S-oxide transport via ABC system, periplasmatic
   ATP [cytoplasm] + H2O [cytoplasm] + L-Methionine Sulfoxide [periplasm] => ADP [cytoplasm] + H+ [cytoplasm] + L-Methionine Sulfoxide [cytoplasm] + phosphate [cytoplasm]

141. D-Methionine diffusion extracellular to periplasm
   D-Methionine [extracellular] <=> D-Methionine [periplasm]

142. D-methionine transport via ABC system, periplasmatic
   ATP [cytoplasm] + H2O [cytoplasm] + D-Methionine [periplasm] => ADP [cytoplasm] + H+ [cytoplasm] + D-Methionine [cytoplasm] + phosphate [cytoplasm]

143. L-methionine diffusion extracellular to periplasm
   L-methionine [extracellular] <=> L-methionine [periplasm]

144. L-methionine transport via ABC system, periplasmatic
   ATP [cytoplasm] + H2O [cytoplasm] + L-methionine [periplasm] => ADP [cytoplasm] + H+ [cytoplasm] + L-methionine [cytoplasm] + phosphate [cytoplasm]

145. magnesium diffusion extracellular to periplasm
   magnesium [extracellular] <=> magnesium [periplasm]

146. magnesium transport via ABC system, periplasmatic
   ATP [cytoplasm] + H2O [cytoplasm] + magnesium [periplasm] => ADP [cytoplasm] + H+ [cytoplasm] + magnesium [cytoplasm] + phosphate [cytoplasm]

147. magnesium transport in/out via permease (no H+), periplasmatic
   magnesium [cytoplasm] <=> magnesium [periplasm]

148. Menaquinone Secretion/ Uptake (Menaquinone 8), periplasmatic
   Menaquinone 8 [cytoplasm] <=> Menaquinone 8 [periplasm]

149. Menaquinone 8 diffusion extracellular to periplasm
   Menaquinone 8 [extracellular] <=> Menaquinone 8 [periplasm]

150. Mn2+ diffusion extracellular to periplasm
   Mn2+ [extracellular] <=> Mn2+ [periplasm]

151. manganese transport in via proton symport, periplasmatic
   H+ [periplasm] + Mn2+ [periplasm] => H+ [cytoplasm] + Mn2+ [cytoplasm]

152. Sodium diffusion extracellular to periplasm
   Sodium [extracellular] <=> Sodium [periplasm]

153. nark, periplasmatic
   Nitrite [cytoplasm] => Nitrite [periplasm]

154. Nitrite diffusion extracellular to periplasm
   Nitrite [extracellular] <=> Nitrite [periplasm]

155. sodium transport out via proton antiport, periplasmatic
   H+ [periplasm] + Sodium [cytoplasm] => H+ [cytoplasm] + Sodium [periplasm]

156. Nicotinamide transport by proton symport reversible, periplasmatic
   H+ [cytoplasm] + Nicotinamide [cytoplasm] <=> H+ [periplasm] + Nicotinamide [periplasm]

157. Nicotinamide diffusion extracellular to periplasm
   Nicotinamide [extracellular] <=> Nicotinamide [periplasm]

158. Nitrosochloramphenicol diffusion extracellular to periplasm
   Nitrosochloramphenicol [extracellular] <=> Nitrosochloramphenicol [periplasm]

159. Nitrosochloramphenicol transport, reversible, hypothetical reaction, periplasmatic
   Nitrosochloramphenicol [periplasm] <=> Nitrosochloramphenicol [cytoplasm]

160. Transport of Ammonium ion, periplasmatic
   Ammonium [periplasm] <=> Ammonium [cytoplasm]

161. Ammonium diffusion extracellular to periplasm
   Ammonium [extracellular] <=> Ammonium [periplasm]

162. nickel diffusion extracellular to periplasm
   nickel [extracellular] <=> nickel [periplasm]

163. nickel transport via ABC system, periplasmatic
   ATP [cytoplasm] + H2O [cytoplasm] + nickel [periplasm] => ADP [cytoplasm] + H+ [cytoplasm] + nickel [cytoplasm] + phosphate [cytoplasm]

164. Nitrazepam, Benzalin, Neozepam diffusion extracellular to periplasm
   Nitrazepam, Benzalin, Neozepam [extracellular] <=> Nitrazepam, Benzalin, Neozepam [periplasm]

165. Nitrazepam transport, reversible, hypothetical reaction, periplasmatic
   Nitrazepam, Benzalin, Neozepam [periplasm] <=> Nitrazepam, Benzalin, Neozepam [cytoplasm]

166. O2 transport in via diffusion, periplasmatic
   O2 [periplasm] => O2 [cytoplasm]

167. O2 diffusion extracellular to periplasm
   O2 [extracellular] <=> O2 [periplasm]

168. Lead diffusion extracellular to periplasm
   Lead [extracellular] <=> Lead [periplasm]

169. Lead (Pb+2) ABC transporter, periplasmatic
   ATP [cytoplasm] + H2O [cytoplasm] + Lead [cytoplasm] => ADP [cytoplasm] + H+ [cytoplasm] + Lead [periplasm] + phosphate [cytoplasm]

170. Protoheme diffusion extracellular to periplasm
   Protoheme [extracellular] <=> Protoheme [periplasm]

171. Heme transport via ABC system, periplasmatic
   ATP [cytoplasm] + H2O [cytoplasm] + Protoheme [periplasm] => ADP [cytoplasm] + H+ [cytoplasm] + Protoheme [cytoplasm] + phosphate [cytoplasm]

172. L-phenylalanine diffusion extracellular to periplasm
   L-phenylalanine [extracellular] <=> L-phenylalanine [periplasm]

173. L-phenylalanine reversible transport via proton symport, periplasmatic
   H+ [periplasm] + L-phenylalanine [periplasm] <=> H+ [cytoplasm] + L-phenylalanine [cytoplasm]

174. Pimelate diffusion extracellular to periplasm
   Pimelate [extracellular] <=> Pimelate [periplasm]

175. pimelate transport via diffusion, reversible, periplasmatic
   Pimelate [periplasm] <=> Pimelate [cytoplasm]

176. Transport of Orthophosphate, periplasmatic
   H+ [periplasm] + phosphate [periplasm] <=> H+ [cytoplasm] + phosphate [cytoplasm]

177. hydrogenphosphate diffusion extracellular to periplasm
   phosphate [extracellular] <=> phosphate [periplasm]

178. (R)-Pantothenate diffusion extracellular to periplasm
   (R)-Pantothenate [extracellular] <=> (R)-Pantothenate [periplasm]

179. Pantothenate sodium symporter, periplasmatic
   Sodium [periplasm] + (R)-Pantothenate [periplasm] => Sodium [cytoplasm] + (R)-Pantothenate [cytoplasm]

180. Diphosphate export via proton symport, periplasmatic
   H+ [cytoplasm] + Diphosphate [cytoplasm] => H+ [periplasm] + Diphosphate [periplasm]

181. Diphosphate diffusion extracellular to periplasm
   Diphosphate [extracellular] <=> Diphosphate [periplasm]

182. L-proline diffusion extracellular to periplasm
   L-proline [extracellular] <=> L-proline [periplasm]

183. Transport of Proline via Pat4, periplasmatic
   L-proline [periplasm] <=> L-proline [cytoplasm]

184. L-proline transport via ABC system, periplasmatic
   ATP [cytoplasm] + H2O [cytoplasm] + L-proline [periplasm] => ADP [cytoplasm] + H+ [cytoplasm] + phosphate [cytoplasm] + L-proline [cytoplasm]

185. L proline transport in via proton symport, periplasmatic
   H+ [periplasm] + L-proline [periplasm] => H+ [cytoplasm] + L-proline [cytoplasm]

186. Na+/Proline-L Symporter, periplasmatic
   Sodium [periplasm] + L-proline [periplasm] => Sodium [cytoplasm] + L-proline [cytoplasm]

187. Putrescine diffusion extracellular to periplasm
   Putrescine [extracellular] <=> Putrescine [periplasm]

188. putrescine transport in via proton symport, periplasmatic
   H+ [periplasm] + Putrescine [periplasm] => H+ [cytoplasm] + Putrescine [cytoplasm]

189. Pyridoxine diffusion extracellular to periplasm
   Pyridoxine [extracellular] <=> Pyridoxine [periplasm]

190. Pyridoxine transport via ECF transporter, periplasmatic
   ATP [cytoplasm] + H2O [cytoplasm] + Pyridoxine [periplasm] => ADP [cytoplasm] + H+ [cytoplasm] + phosphate [cytoplasm] + Pyridoxine [cytoplasm]

191. pyruvate diffusion extracellular to periplasm
   Pyruvate [extracellular] <=> Pyruvate [periplasm]

192. Transport of Pyruvate Reversible via Proton Symport, periplasmatic
   H+ [periplasm] + Pyruvate [periplasm] <=> H+ [cytoplasm] + Pyruvate [cytoplasm]

193. Riboflavin diffusion extracellular to periplasm
   Riboflavin [extracellular] <=> Riboflavin [periplasm]

194. riboflavin transport in via proton symport reversible, periplasmatic
   H+ [periplasm] + Riboflavin [periplasm] <=> H+ [cytoplasm] + Riboflavin [cytoplasm]

195. L-serine diffusion extracellular to periplasm
   L-serine [extracellular] <=> L-serine [periplasm]

196. Major Facilitator (Mfs) Tcdb:2.A.18.8.1, periplasmatic
   H+ [periplasm] + L-serine [periplasm] => H+ [cytoplasm] + L-serine [cytoplasm]

197. Major Facilitator (Mfs) Tcdb:2.A.1.44.1, periplasmatic
   L-serine [periplasm] <=> L-serine [cytoplasm]

198. sulfate diffusion extracellular to periplasm
   sulfate [extracellular] <=> sulfate [periplasm]

199. sulfate transport in via proton symport, periplasmatic
   H+ [periplasm] + sulfate [periplasm] <=> H+ [cytoplasm] + sulfate [cytoplasm]

200. Spermidine diffusion extracellular to periplasm
   Spermidine [extracellular] <=> Spermidine [periplasm]

201. spermidine transport via ABC system, periplasmatic, EC 3.6.3.31
   ATP [cytoplasm] + H2O [cytoplasm] + Spermidine [periplasm] => ADP [cytoplasm] + H+ [cytoplasm] + phosphate [cytoplasm] + Spermidine [cytoplasm]

202. Succinate diffusion extracellular to periplasm
   Succinate [extracellular] <=> Succinate [periplasm]

203. succinate transport via proton symport, periplasmatic
   H+ [periplasm] + Succinate [periplasm] <=> H+ [cytoplasm] + Succinate [cytoplasm]

204. Taurine diffusion extracellular to periplasm
   Taurine [extracellular] <=> Taurine [periplasm]

205. Taurocholate diffusion extracellular to periplasm
   taurocholate [extracellular] <=> taurocholate [periplasm]

206. taurochenodeoxycholate diffusion extracellular to periplasm
   taurochenodeoxycholate [extracellular] <=> taurochenodeoxycholate [periplasm]

207. Taurodeoxycholic acid diffusion extracellular to periplasm
   Taurodeoxycholic acid [extracellular] <=> Taurodeoxycholic acid [periplasm]

208. Thiamin diffusion extracellular to periplasm
   Thiamin [extracellular] <=> Thiamin [periplasm]

209. Thiamine Transport in via Proton Antiport, periplasmatic
   H+ [cytoplasm] + Thiamin [periplasm] <=> H+ [periplasm] + Thiamin [cytoplasm]

210. Thymidine diffusion extracellular to periplasm
   Thymidine [extracellular] <=> Thymidine [periplasm]

211. Thymidine Transport in via Proton Symport Reversible, periplasmatic
   H+ [periplasm] + Thymidine [periplasm] <=> H+ [cytoplasm] + Thymidine [cytoplasm]

212. Urea diffusion extracellular to periplasm
   Urea [extracellular] <=> Urea [periplasm]

213. Urea Transport via Facilitate Diffusion, periplasmatic
   Urea [periplasm] <=> Urea [cytoplasm]

214. L-valine diffusion extracellular to periplasm
   L-valine [extracellular] <=> L-valine [periplasm]

215. L-valine reversible transport via proton symport, periplasmatic
   H+ [periplasm] + L-valine [periplasm] <=> H+ [cytoplasm] + L-valine [cytoplasm]

Subsystem: Transport, periplasmatic